Organism: Mus musculus
Category: Metabolic

## Description
A triglyceride (TG, triacylglycerol, TAG, or triacylglyceride) is an ester derived from glycerol and three fatty acids. Triglycerides are the main constituents of body fat in humans and other animals, as well as vegetable fat. They are also present in the blood to enable the bidirectional transference of adipose fat and blood glucose from the liver, and are a major component of human skin oils (Wikipedia). De novo biosynthesis of triglycerides is also known as the phosphatidic acid pathway, and it is mainly associated with the liver and adipose tissue. All membrane-localized enzymes are coloured dark green in the image. First, dihydroxyacetone phosphate (or glycerone phosphate) from glycolysis is used by the cytosolic enzyme glycerol-3-phosphate dehydrogenase [NAD(+)] to synthesize sn-glycerol 3-phosphate. Second, the mitochondrial outer membrane enzyme glycerol-3-phosphate acyltransferase esterifies an acyl-group to the sn-1 position of sn-glycerol 3-phosphate to form 1-acyl-sn-glycerol 3-phosphate (lysophosphatidic acid or LPA). The next three steps are localized to the endoplasmic reticulum membrane. The enzyme 1-acyl-sn-glycerol-3-phosphate acyltransferase converts LPA into phosphatidic acid (1,2-diacyl-sn-glycerol 3-phosphate) by esterifying an acyl-group to the sn-2 position of the glycerol backbone. Next, magnesium-dependent phosphatidate phosphatase catalyzes the conversion of phosphatidic acid into diacylglycerol. Last, the enzyme diacylglycerol O-acyltransferase synthesizes triacylglycerol from diacylglycerol and a fatty acyl-CoA.

## Steps
1. NADH + Dihydroxyacetone phosphate + Hydrogen Ion => NAD + Glycerol 3-phosphate; catalyst: Glycerol-3-phosphate dehydrogenase [NAD(+)], cytoplasmic (Gpd1)
2. Glycerol 3-phosphate + cis-Vaccenoyl-CoA => Coenzyme A + LPA(18:1(11Z)/0:0); catalyst: Glycerol-3-phosphate acyltransferase 1, mitochondrial (Gpam)
3. Transport: LPA(18:1(11Z)/0:0) [Mitochondrial Outer Membrane] => LPA(18:1(11Z)/0:0) [Endoplasmic Reticulum Membrane]
4. alpha-Linolenoyl-CoA + LPA(18:1(11Z)/0:0) => Coenzyme A + PA(18:1(11Z)/18:3(9Z,12Z,15Z)); catalyst: 1-acyl-sn-glycerol-3-phosphate acyltransferase beta (Agpat2)
5. Water + PA(18:1(11Z)/18:3(9Z,12Z,15Z)) => DG(18:1(11Z)/18:3(9Z,12Z,15Z)/0:0) + Phosphate; catalyst: Phosphatidate phosphatase LPIN1 (Lpin1)
6. Clupanodonoyl-CoA + DG(18:1(11Z)/18:3(9Z,12Z,15Z)/0:0) => Coenzyme A + TG(18:1(11Z)/18:3(9Z,12Z,15Z)/22:5(7Z,10Z,13Z,16Z,19Z)); catalyst: Diacylglycerol O-acyltransferase 1 (Dgat1)

## Linked pathways
Glycolysis via Dihydroxyacetone phosphate

## Proteins
Diacylglycerol O-acyltransferase 1 (Dgat1, Q9Z2A7); Glycerol-3-phosphate acyltransferase 1, mitochondrial (Gpam, Q61586); Phosphatidate phosphatase LPIN1 (Lpin1, Q91ZP3); 1-acyl-sn-glycerol-3-phosphate acyltransferase beta (Agpat2, Q8K3K7); Glycerol-3-phosphate dehydrogenase [NAD(+)], cytoplasmic (Gpd1, P13707)

## Metabolites
Clupanodonoyl-CoA; Coenzyme A; DG(18:1(11Z)/18:3(9Z,12Z,15Z)/0:0); Dihydroxyacetone phosphate; Glycerol 3-phosphate; Hydrogen Ion; LPA(18:1(11Z)/0:0); NAD; NADH; PA(18:1(11Z)/18:3(9Z,12Z,15Z)); Phosphate; TG(18:1(11Z)/18:3(9Z,12Z,15Z)/22:5(7Z,10Z,13Z,16Z,19Z)); Water; alpha-Linolenoyl-CoA; cis-Vaccenoyl-CoA

Pathway: De Novo Triacylglycerol Biosynthesis TG(18:1(11Z)/18:3(9Z,12Z,15Z)/22:5(7Z,10Z,13Z,16Z,19Z)) (SMP0066198, PW067208)